De Novo Triacylglycerol Biosynthesis TG(18:0/18:4(6Z,9Z,12Z,15Z)/20:4(5Z,8Z,11Z,14Z)) (SMP0018757, PW019632)

Organism: Homo sapiens
Category: Metabolite Pathway / Metabolic

Description:
A triglyceride (TG, triacylglycerol, TAG, or triacylglyceride) is an ester derived from glycerol and three fatty acids. Triglycerides are the main constituents of body fat in humans and other animals, as well as vegetable fat. They are also present in the blood to enable the bidirectional transference of adipose fat and blood glucose from the liver, and are a major component of human skin oils. (Wikipedia) De novo biosynthesis of triglycerides is also known as the phosphatidic acid pathway, and it is mainly associated with the liver and adipose tissue. All membrane-localized enzymes are coloured dark green in the image. First, dihydroxyacetone phosphate (or glycerone phosphate) from glycolysis is used by the cytosolic enzyme glycerol-3-phosphate dehydrogenase [NAD(+)] to synthesize sn-glycerol 3-phosphate. Second, the mitochondrial outer membrane enzyme glycerol-3-phosphate acyltransferase esterifies an acyl-group to the sn-1 position of sn-glycerol 3-phosphate to form 1-acyl-sn-glycerol 3-phosphate (lysophosphatidic acid or LPA). The next three steps are localized to the endoplasmic reticulum membrane. The enzyme 1-acyl-sn-glycerol-3-phosphate acyltransferase converts LPA into phosphatidic acid (1,2-diacyl-sn-glycerol 3-phosphate) by esterifying an acyl-group to the sn-2 position of the glycerol backbone. Next, magnesium-dependent phosphatidate phosphatase catalyzes the conversion of phosphatidic acid into diacylglycerol. Last, the enzyme diacylglycerol O-acyltransferase synthesizes triacylglycerol from diacylglycerol and a fatty acyl-CoA.

Proteins:
Glycerol-3-phosphate acyltransferase 1, mitochondrial (GPAM, Q9HCL2); Glycerol-3-phosphate dehydrogenase [NAD(+)], cytoplasmic (GPD1, P21695); 1-acyl-sn-glycerol-3-phosphate acyltransferase alpha (AGPAT1, Q99943); Diacylglycerol O-acyltransferase 1 (DGAT1, O75907); Phosphatidate phosphatase LPIN1 (LPIN1, Q14693)

Metabolites:
Arachidonyl-CoA; Coenzyme A; DG(18:0/18:4(6Z,9Z,12Z,15Z)/0:0); Dihydroxyacetone phosphate; Glycerol 3-phosphate; Hydrogen Ion; LPA(18:0/0:0); NAD; NADH; PA(18:0/18:4(6Z,9Z,12Z,15Z)); Phosphate; Stearidonoyl-CoA; Stearoyl-CoA; TG(18:0/18:4(6Z,9Z,12Z,15Z)/20:4(5Z,8Z,11Z,14Z)); Water

Steps:
1. NADH + Dihydroxyacetone phosphate + Hydrogen Ion => NAD + Glycerol 3-phosphate; catalyst: Glycerol-3-phosphate dehydrogenase [NAD(+)], cytoplasmic (GPD1)
2. Stearoyl-CoA + Glycerol 3-phosphate => Coenzyme A + LPA(18:0/0:0); catalyst: Glycerol-3-phosphate acyltransferase 1, mitochondrial (GPAM)
3. LPA(18:0/0:0) + Stearidonoyl-CoA => Coenzyme A + PA(18:0/18:4(6Z,9Z,12Z,15Z)); catalyst: 1-acyl-sn-glycerol-3-phosphate acyltransferase alpha (AGPAT1)
4. Water + PA(18:0/18:4(6Z,9Z,12Z,15Z)) => DG(18:0/18:4(6Z,9Z,12Z,15Z)/0:0) + Phosphate; catalyst: Phosphatidate phosphatase LPIN1 (LPIN1)
5. Arachidonyl-CoA + DG(18:0/18:4(6Z,9Z,12Z,15Z)/0:0) => Coenzyme A + TG(18:0/18:4(6Z,9Z,12Z,15Z)/20:4(5Z,8Z,11Z,14Z)); catalyst: Diacylglycerol O-acyltransferase 1 (DGAT1)

Linked pathways:
Glycolysis via Dihydroxyacetone phosphate

References:
PMID 18238778, PMID 21873652, PMID 16214399, PMID 8944226, PMID 24549054, PMID 7772607, PMID 14702039, PMID 17974005